Carbon metabolism - Acinetobacter chinensis
KEGG pathway achi01200
Organism: Acinetobacter chinensis (Prokaryotes > Bacteria > other Gammaproteobacteria > Acinetobacter)
Derived from the reference map by orthology, which does not show that the pathway is active here.
Class: Pathway map

[Citrate cycle (TCA cycle, Krebs cycle) (module M00009, complete in this genome)]
1) Acetyl-CoA + Oxaloacetate <=> Citrate. Citrate + CoA <=> Acetyl-CoA + H2O + Oxaloacetate (R00351, EC 2.3.3.1, 2.3.3.5). Catalysed by citrate synthase: gltA (CDG60_05575); 2-methylcitrate synthase: CDG60_08490.
2) Citrate => Isocitrate. Citrate <=> cis-Aconitate + H2O (R01325, EC 4.2.1.3). Catalysed by aconitate hydratase 2 / 2-methylisocitrate dehydratase: CDG60_07570. Then: Isocitrate <=> cis-Aconitate + H2O (R01900, EC 4.2.1.3). Catalysed by aconitate hydratase 2 / 2-methylisocitrate dehydratase: CDG60_07570. Alternatively: Citrate <=> Isocitrate (R01324, EC 4.2.1.3). Catalysed by aconitate hydratase 2 / 2-methylisocitrate dehydratase: CDG60_07570.
3) Isocitrate => 2-Oxoglutarate. Isocitrate + NADP+ <=> Oxalosuccinate + NADPH + H+ (R01899, EC 1.1.1.42). Catalysed by isocitrate dehydrogenase: CDG60_11780, CDG60_11810. Then: Oxalosuccinate <=> 2-Oxoglutarate + CO2 (R00268, EC 1.1.1.42). Catalysed by isocitrate dehydrogenase: CDG60_11780, CDG60_11810. Alternatively: Isocitrate + NADP+ <=> 2-Oxoglutarate + CO2 + NADPH + H+ (R00267, EC 1.1.1.42). Catalysed by isocitrate dehydrogenase: CDG60_11780, CDG60_11810.
4) 2-Oxoglutarate + Enzyme N6-(lipoyl)lysine => [Dihydrolipoyllysine-residue succinyltransferase] S-succinyldihydrolipoyllysine. 2-Oxoglutarate + Thiamin diphosphate <=> 3-Carboxy-1-hydroxypropyl-ThPP + CO2 (R00621, EC 1.2.4.2). Catalysed by 2-oxoglutarate dehydrogenase E1 component: CDG60_05600. Then: 3-Carboxy-1-hydroxypropyl-ThPP + Enzyme N6-(lipoyl)lysine <=> [Dihydrolipoyllysine-residue succinyltransferase] S-succinyldihydrolipoyllysine + Thiamin diphosphate (R03316, EC 1.2.4.2). Catalysed by 2-oxoglutarate dehydrogenase E1 component: CDG60_05600. Alternatively: 2-Oxoglutarate + Enzyme N6-(lipoyl)lysine <=> [Dihydrolipoyllysine-residue succinyltransferase] S-succinyldihydrolipoyllysine + CO2 (R01700, EC 1.2.4.2). Catalysed by 2-oxoglutarate dehydrogenase E1 component: CDG60_05600.
5) [Dihydrolipoyllysine-residue succinyltransferase] S-succinyldihydrolipoyllysine => Succinyl-CoA + Enzyme N6-(dihydrolipoyl)lysine. Succinyl-CoA + Enzyme N6-(dihydrolipoyl)lysine <=> CoA + [Dihydrolipoyllysine-residue succinyltransferase] S-succinyldihydrolipoyllysine (R02570, EC 2.3.1.61). Catalysed by 2-oxoglutarate dehydrogenase E2 component (dihydrolipoamide succinyltransferase): CDG60_05605.
6) Enzyme N6-(dihydrolipoyl)lysine => Enzyme N6-(lipoyl)lysine. Enzyme N6-(dihydrolipoyl)lysine + NAD+ <=> Enzyme N6-(lipoyl)lysine + NADH + H+ (R07618, EC 1.8.1.4). Catalysed by dihydrolipoyl dehydrogenase: lpdA (CDG60_05610), CDG60_15405.
7) Succinyl-CoA <=> Succinate. ATP + Succinate + CoA <=> ADP + Orthophosphate + Succinyl-CoA (R00405, EC 6.2.1.5). Catalysed by succinyl-CoA synthetase alpha subunit: CDG60_05620; succinyl-CoA synthetase beta subunit: CDG60_05615. Alternatively: Succinyl-CoA + Acetate <=> Acetyl-CoA + Succinate (R10343, EC 2.8.3.18). Catalysed by succinyl-CoA:acetate CoA-transferase: CDG60_11495, CDG60_16920.
8) Succinate <=> Fumarate. Quinone + Succinate <=> Hydroquinone + Fumarate (R02164, EC 1.3.5.1). Catalysed by succinate dehydrogenase flavoprotein subunit: CDG60_05590; succinate dehydrogenase iron-sulfur subunit: CDG60_05595; succinate dehydrogenase cytochrome b subunit: sdhC (CDG60_05580); succinate dehydrogenase membrane anchor subunit: sdhD (CDG60_05585).
9) Fumarate <=> (S)-Malate. (S)-Malate <=> Fumarate + H2O (R01082, EC 4.2.1.2). Catalysed by fumarate hydratase, class I: CDG60_15570; fumarate hydratase, class II: fumC (CDG60_09515).
10) (S)-Malate => Oxaloacetate. (S)-Malate + NAD+ <=> Oxaloacetate + NADH + H+ (R00342, EC 1.1.1.37). Catalysed by malate dehydrogenase: CDG60_15480. Alternatively: (S)-Malate + Quinone <=> Oxaloacetate + Hydroquinone (R00361, EC 1.1.5.4). Catalysed by malate dehydrogenase (quinone): mqo (CDG60_07590).

[Methylcitrate cycle (module M00982, complete in this genome)]
1) Oxaloacetate + Propanoyl-CoA <=> 2-Methylcitrate. 2-Methylcitrate + CoA <=> Propanoyl-CoA + Oxaloacetate + H2O (R00931, EC 2.3.3.5). Catalysed by 2-methylcitrate synthase: CDG60_08490.
2) 2-Methylcitrate => 2-Methyl-trans-aconitate. 2-Methylcitrate <=> 2-Methyl-trans-aconitate + H2O (R11263, EC 4.2.1.117). Catalysed by 2-methylcitrate dehydratase (2-methyl-trans-aconitate forming): acnD (CDG60_14660).
3) 2-Methyl-trans-aconitate <=> (Z)-But-2-ene-1,2,3-tricarboxylate (R11264, EC 5.3.3.-). Catalysed by 2-methylaconitate isomerase: prpF (CDG60_13895).
4) (Z)-But-2-ene-1,2,3-tricarboxylate <=> (2S,3R)-3-Hydroxybutane-1,2,3-tricarboxylate. (2S,3R)-3-Hydroxybutane-1,2,3-tricarboxylate <=> (Z)-But-2-ene-1,2,3-tricarboxylate + H2O (R04425, EC 4.2.1.99). Catalysed by aconitate hydratase 2 / 2-methylisocitrate dehydratase: CDG60_07570.
5) (2S,3R)-3-Hydroxybutane-1,2,3-tricarboxylate <=> Succinate. (2S,3R)-3-Hydroxybutane-1,2,3-tricarboxylate <=> Pyruvate + Succinate (R00409, EC 4.1.3.30). Catalysed by isocitrate/methylisocitrate lyase: CDG60_12785; methylisocitrate lyase: CDG60_08485.
6) Succinate <=> Fumarate. Reaction R02164 (CDG60_05590, CDG60_05595, sdhC, sdhD), as in step 8 of module M00009.
7) Fumarate <=> (S)-Malate. Reaction R01082 (CDG60_15570, fumC), as in step 9 of module M00009.
8) (S)-Malate => Oxaloacetate. Reaction R00342 (CDG60_15480), as in step 10 of module M00009. Alternatively: Reaction R00361 (mqo), as in step 10 of module M00009.

[Pentose phosphate pathway, non-oxidative phase, fructose-6P => ribose-5P (module M00007, complete in this genome)]
1) D-Fructose 6-phosphate + D-Glyceraldehyde 3-phosphate <=> D-Erythrose 4-phosphate + D-Xylulose 5-phosphate (R01067, EC 2.2.1.1). Catalysed by transketolase: tkt (CDG60_10600).
2) D-Erythrose 4-phosphate + D-Fructose 6-phosphate <=> Sedoheptulose 7-phosphate + D-Glyceraldehyde 3-phosphate. Sedoheptulose 7-phosphate + D-Glyceraldehyde 3-phosphate <=> D-Erythrose 4-phosphate + D-Fructose 6-phosphate (R08575, EC 2.2.1.2). Catalysed by transaldolase: tal (CDG60_07675).
3) Sedoheptulose 7-phosphate + D-Glyceraldehyde 3-phosphate <=> D-Ribose 5-phosphate + D-Xylulose 5-phosphate (R01641, EC 2.2.1.1). Catalysed by transketolase: tkt.
4) D-Xylulose 5-phosphate <=> D-Ribulose 5-phosphate. D-Ribulose 5-phosphate <=> D-Xylulose 5-phosphate (R01529, EC 5.1.3.1). Catalysed by ribulose-phosphate 3-epimerase: CDG60_04420.
5) D-Ribulose 5-phosphate <=> D-Ribose 5-phosphate. D-Ribose 5-phosphate <=> D-Ribulose 5-phosphate (R01056, EC 5.3.1.6). Catalysed by ribose 5-phosphate isomerase A: rpiA (CDG60_08420).

[Glyoxylate cycle (module M00012, complete in this genome)]
1) Acetyl-CoA + Oxaloacetate <=> Citrate. Reaction R00351 (gltA, CDG60_08490), as in step 1 of module M00009.
2) Citrate => cis-Aconitate. Reaction R01325 (CDG60_07570), as in step 2 of module M00009.
3) cis-Aconitate => Isocitrate. Reaction R01900 (CDG60_07570), as in step 2 of module M00009.
4) Isocitrate => Glyoxylate. Isocitrate <=> Succinate + Glyoxylate (R00479, EC 4.1.3.1). Catalysed by isocitrate/methylisocitrate lyase: CDG60_12785.
5) Acetyl-CoA + Glyoxylate <=> (S)-Malate. (S)-Malate + CoA <=> Acetyl-CoA + H2O + Glyoxylate (R00472, EC 2.3.3.9). Catalysed by malate synthase: CDG60_08305.
6) (S)-Malate <=> Oxaloacetate. Reaction R00342 (CDG60_15480), as in step 10 of module M00009.

[Serine biosynthesis, glycerate-3P => serine (module M00020, complete in this genome)]
1) 3-Phospho-D-glycerate => 3-Phosphonooxypyruvate. 3-Phospho-D-glycerate + NAD+ <=> 3-Phosphonooxypyruvate + NADH + H+ (R01513, EC 1.1.1.95). Catalysed by D-3-phosphoglycerate dehydrogenase / 2-oxoglutarate reductase: CDG60_16375.
2) 3-Phosphonooxypyruvate => O-Phospho-L-serine. O-Phospho-L-serine + 2-Oxoglutarate <=> 3-Phosphonooxypyruvate + L-Glutamate (R04173, EC 2.6.1.52). Catalysed by phosphoserine aminotransferase: CDG60_06530.
3) O-Phospho-L-serine => L-Serine. O-Phospho-L-serine + H2O <=> L-Serine + Orthophosphate (R00582, EC 3.1.3.3). Catalysed by phosphoserine phosphatase: serB (CDG60_17640); phosphoserine / homoserine phosphotransferase: thrH (CDG60_13990).

[Cysteine biosynthesis, serine => cysteine (module M00021, complete in this genome)]
1) L-Serine => O-Acetyl-L-serine. L-Serine + Acetyl-CoA <=> O-Acetyl-L-serine + CoA (R00586, EC 2.3.1.30). Catalysed by serine O-acetyltransferase: CDG60_10925, cysE (CDG60_11260).
2) O-Acetyl-L-serine + Hydrogen sulfide => L-Cysteine. O-Acetyl-L-serine + Hydrogen sulfide <=> L-Cysteine + Acetate (R00897, EC 2.5.1.47). Catalysed by cysteine synthase: cysK (CDG60_09255).

[Phosphate acetyltransferase-acetate kinase pathway, acetyl-CoA => acetate (module M00579, complete in this genome)]
1) Acetyl-CoA <=> Acetyl phosphate. Acetyl-CoA + Orthophosphate <=> CoA + Acetyl phosphate (R00230, EC 2.3.1.8). Catalysed by phosphate acetyltransferase: CDG60_15555.
2) Acetyl phosphate <=> Acetate. ATP + Acetate <=> ADP + Acetyl phosphate (R00315, EC 2.7.2.1). Catalysed by acetate kinase: CDG60_15550.

[Reductive pentose phosphate cycle (Calvin cycle) (module M00165, partly present)]
1) CO2 + D-Ribulose 1,5-bisphosphate => 3-Phospho-D-glycerate. Reaction R00024. No gene is listed for this step.
2) 3-Phospho-D-glycerate <=> 3-Phospho-D-glyceroyl phosphate. ATP + 3-Phospho-D-glycerate <=> ADP + 3-Phospho-D-glyceroyl phosphate (R01512, EC 2.7.2.3). Catalysed by phosphoglycerate kinase: pgk (CDG60_07935).
3) 3-Phospho-D-glyceroyl phosphate <=> D-Glyceraldehyde 3-phosphate. D-Glyceraldehyde 3-phosphate + Orthophosphate + NAD+ <=> 3-Phospho-D-glyceroyl phosphate + NADH + H+ (R01061, EC 1.2.1.12). Catalysed by glyceraldehyde 3-phosphate dehydrogenase (phosphorylating): CDG60_07040, gap (CDG60_11030).
4) D-Glyceraldehyde 3-phosphate <=> Glycerone phosphate (R01015, EC 5.3.1.1). Catalysed by triosephosphate isomerase (TIM): CDG60_02505.
5) D-Glyceraldehyde 3-phosphate + Glycerone phosphate <=> D-Fructose 1,6-bisphosphate. D-Fructose 1,6-bisphosphate <=> Glycerone phosphate + D-Glyceraldehyde 3-phosphate (R01068, EC 4.1.2.13). Catalysed by fructose-bisphosphate aldolase, class II: CDG60_07945.
6) D-Fructose 1,6-bisphosphate => D-Fructose 6-phosphate. D-Fructose 1,6-bisphosphate + H2O <=> D-Fructose 6-phosphate + Orthophosphate (R00762, EC 3.1.3.11). Catalysed by fructose-1,6-bisphosphatase I: CDG60_06635.
7) D-Fructose 6-phosphate + D-Glyceraldehyde 3-phosphate <=> D-Erythrose 4-phosphate + D-Xylulose 5-phosphate. Reaction R01067 (tkt), as in step 1 of module M00007.
8) D-Erythrose 4-phosphate + Glycerone phosphate => Sedoheptulose 1,7-bisphosphate. Sedoheptulose 1,7-bisphosphate <=> Glycerone phosphate + D-Erythrose 4-phosphate (R01829, EC 4.1.2.13). Catalysed by fructose-bisphosphate aldolase, class II: CDG60_07945.
9) From the product of step 7: D-Erythrose 4-phosphate + D-Fructose 6-phosphate <=> Sedoheptulose 7-phosphate + D-Glyceraldehyde 3-phosphate. Reaction R08575 (tal), as in step 2 of module M00007.
10) From the product of step 8: Sedoheptulose 1,7-bisphosphate => Sedoheptulose 7-phosphate. Reaction R01845. No gene is listed for this step.
11) Sedoheptulose 7-phosphate + D-Glyceraldehyde 3-phosphate <=> D-Ribose 5-phosphate + D-Xylulose 5-phosphate. Reaction R01641 (tkt), as in step 3 of module M00007.
12) D-Ribose 5-phosphate <=> D-Ribulose 5-phosphate. Reaction R01056 (rpiA), as in step 5 of module M00007.
13) From the product of step 11: D-Xylulose 5-phosphate <=> D-Ribulose 5-phosphate. Reaction R01529 (CDG60_04420), as in step 4 of module M00007.
14) D-Ribulose 5-phosphate => D-Ribulose 1,5-bisphosphate. Reaction R01523. No gene is listed for this step.

[Glycolysis (Embden-Meyerhof pathway), glucose => pyruvate (module M00001, partly present)]
1) alpha-D-Glucose => alpha-D-Glucose 6-phosphate. Reaction R01786 or R02189 or R09085. No gene is listed for this step.
2) alpha-D-Glucose 6-phosphate <=> D-Fructose 6-phosphate (R13199, EC 5.3.1.9). Catalysed by glucose-6-phosphate isomerase: CDG60_01145.
3) D-Fructose 6-phosphate => D-Fructose 1,6-bisphosphate. Reaction R00756 or R05805. No gene is listed for this step.
4) D-Fructose 1,6-bisphosphate <=> Glycerone phosphate + D-Glyceraldehyde 3-phosphate. Reaction R01068 (CDG60_07945), as in step 5 of module M00165.
5) Glycerone phosphate <=> D-Glyceraldehyde 3-phosphate. Reaction R01015 (CDG60_02505), as in step 4 of module M00165.
6) D-Glyceraldehyde 3-phosphate <=> 3-Phospho-D-glyceroyl phosphate. Reaction R01061 (CDG60_07040, gap), as in step 3 of module M00165.
7) 3-Phospho-D-glyceroyl phosphate <=> 3-Phospho-D-glycerate. Reaction R01512 (pgk), as in step 2 of module M00165.
8) 3-Phospho-D-glycerate <=> 2-Phospho-D-glycerate. 2-Phospho-D-glycerate <=> 3-Phospho-D-glycerate (R01518, EC 5.4.2.12). Catalysed by 2,3-bisphosphoglycerate-independent phosphoglycerate mutase: CDG60_02000.
9) 2-Phospho-D-glycerate <=> Phosphoenolpyruvate. 2-Phospho-D-glycerate <=> Phosphoenolpyruvate + H2O (R00658, EC 4.2.1.11). Catalysed by enolase 1/2/3: CDG60_08130.
10) Phosphoenolpyruvate => Pyruvate. Reaction R00200. No gene is listed for this step.

[Formaldehyde assimilation, serine pathway (module M00346, partly present)]
1) Glycine => L-Serine. 5,10-Methylenetetrahydrofolate + Glycine + H2O <=> Tetrahydrofolate + L-Serine (R00945, EC 2.1.2.1). Catalysed by glycine hydroxymethyltransferase: CDG60_12120.
2) L-Serine => Hydroxypyruvate. Reaction R00588. No gene is listed for this step.
3) Hydroxypyruvate => D-Glycerate. D-Glycerate + NAD+ <=> Hydroxypyruvate + NADH + H+ (R01388, EC 1.1.1.29). Catalysed by glycerate dehydrogenase: CDG60_02850.
4) D-Glycerate => 2-Phospho-D-glycerate. Reaction R08572. No gene is listed for this step.
5) 2-Phospho-D-glycerate <=> Phosphoenolpyruvate. Reaction R00658 (CDG60_08130), as in step 9 of module M00001.
6) Phosphoenolpyruvate => Oxaloacetate. Orthophosphate + Oxaloacetate <=> H2O + Phosphoenolpyruvate + CO2 (R00345, EC 4.1.1.31). Catalysed by phosphoenolpyruvate carboxylase: CDG60_17795.
7) Oxaloacetate <=> (S)-Malate. Reaction R00342 (CDG60_15480), as in step 10 of module M00009.
8) (S)-Malate => L-Malyl-CoA. Reaction R01256. No gene is listed for this step.
9) L-Malyl-CoA <=> Glyoxylate. Reaction R00473. No gene is listed for this step.
10) Glyoxylate => Glycine. Reaction R00588. No gene is listed for this step.

[Further reactions]
* Acetyl-CoA => Malonyl-CoA. ATP + Acetyl-CoA + HCO3- <=> ADP + Orthophosphate + Malonyl-CoA (R00742, EC 6.4.1.2). Catalysed by acetyl-CoA carboxylase, biotin carboxylase subunit: accC (CDG60_08880); acetyl-CoA carboxylase carboxyl transferase subunit alpha: CDG60_14945; acetyl-CoA carboxylase carboxyl transferase subunit beta: CDG60_04030; acetyl-CoA carboxylase biotin carboxyl carrier protein: CDG60_08885.
* 3-Hydroxypropionyl-CoA => Propenoyl-CoA. 3-Hydroxypropionyl-CoA <=> Propenoyl-CoA + H2O (R03045, EC 4.2.1.17). Catalysed by 3-hydroxyacyl-CoA dehydrogenase / enoyl-CoA hydratase / 3-hydroxybutyryl-CoA epimerase: CDG60_04295; 3-hydroxyacyl-CoA dehydrogenase / enoyl-CoA hydratase / 3-hydroxybutyryl-CoA epimerase / enoyl-CoA isomerase: fadB (CDG60_02360).
* Crotonoyl-CoA <=> (S)-3-Hydroxybutanoyl-CoA. (S)-3-Hydroxybutanoyl-CoA <=> Crotonoyl-CoA + H2O (R03026, EC 4.2.1.17). Catalysed by 3-hydroxyacyl-CoA dehydrogenase / enoyl-CoA hydratase / 3-hydroxybutyryl-CoA epimerase: CDG60_04295; 3-hydroxyacyl-CoA dehydrogenase / enoyl-CoA hydratase / 3-hydroxybutyryl-CoA epimerase / enoyl-CoA isomerase: fadB.
* (S)-3-Hydroxybutanoyl-CoA <=> Acetoacetyl-CoA. (S)-3-Hydroxybutanoyl-CoA + NAD+ <=> Acetoacetyl-CoA + NADH + H+ (R01975, EC 1.1.1.35). Catalysed by 3-hydroxyacyl-CoA dehydrogenase / enoyl-CoA hydratase / 3-hydroxybutyryl-CoA epimerase: CDG60_04295; 3-hydroxyacyl-CoA dehydrogenase / enoyl-CoA hydratase / 3-hydroxybutyryl-CoA epimerase / enoyl-CoA isomerase: fadB.
* Acetoacetyl-CoA <=> Acetyl-CoA. 2 Acetyl-CoA <=> CoA + Acetoacetyl-CoA (R00238, EC 2.3.1.9). Catalysed by acetyl-CoA C-acetyltransferase: CDG60_04300, CDG60_04355, CDG60_10855, CDG60_11500.
* Pyruvate => Phosphoenolpyruvate. ATP + Pyruvate + H2O <=> AMP + Phosphoenolpyruvate + Orthophosphate (R00199, EC 2.7.9.2). Catalysed by pyruvate, water dikinase: CDG60_07335.
* (R)-3-Hydroxybutanoyl-CoA <=> Crotonoyl-CoA. (R)-3-Hydroxybutanoyl-CoA <=> Crotonoyl-CoA + H2O (R03027, EC 4.2.1.55). Catalysed by 3-hydroxybutyryl-CoA dehydratase: CDG60_03820.
* Hydrogen peroxide => Oxygen. 2 Hydrogen peroxide <=> Oxygen + 2 H2O (R00009, EC 1.11.1.6). Catalysed by catalase: CDG60_17615.
* Glycine => Ammonia. Glycine + Tetrahydrofolate + NAD+ <=> 5,10-Methylenetetrahydrofolate + Ammonia + CO2 + NADH + H+ (R01221, EC 1.4.1.27). Catalysed by dihydrolipoyl dehydrogenase: lpdA, CDG60_15405; glycine cleavage system H protein: gcvH (CDG60_09310).
* (S)-Malate <=> Pyruvate. (S)-Malate + NAD+ <=> Pyruvate + CO2 + NADH + H+ (R00214, EC 1.1.1.38). Catalysed by malate dehydrogenase (oxaloacetate-decarboxylating): CDG60_01480.
* Acetate => Acetyl-CoA. ATP + Acetate + CoA <=> AMP + Diphosphate + Acetyl-CoA (R00235, EC 6.2.1.1). Catalysed by acetyl-CoA synthetase: CDG60_07410, acs (CDG60_17245).
* 10-Formyltetrahydrofolate => 5,10-Methenyltetrahydrofolate. 5,10-Methenyltetrahydrofolate + H2O <=> 10-Formyltetrahydrofolate + H+ (R01655, EC 3.5.4.9). Catalysed by methylenetetrahydrofolate dehydrogenase (NADP+) / methenyltetrahydrofolate cyclohydrolase: folD (CDG60_05820).
* 5,10-Methenyltetrahydrofolate => 5,10-Methylenetetrahydrofolate. 5,10-Methylenetetrahydrofolate + NADP+ <=> 5,10-Methenyltetrahydrofolate + NADPH (R01220, EC 1.5.1.5). Catalysed by methylenetetrahydrofolate dehydrogenase (NADP+) / methenyltetrahydrofolate cyclohydrolase: folD.
* 5,10-Methylenetetrahydrofolate => 5-Methyltetrahydrofolate. 5-Methyltetrahydrofolate + NAD+ <=> 5,10-Methylenetetrahydrofolate + NADH + H+ (R07168, EC 1.5.1.54). Catalysed by methylenetetrahydrofolate reductase (NADH): metF (CDG60_06110), CDG60_09555.
* (S)-Malate <=> Pyruvate + CO2. (S)-Malate + NADP+ <=> Pyruvate + CO2 + NADPH + H+ (R00216, EC 1.1.1.40). Catalysed by malate dehydrogenase (oxaloacetate-decarboxylating)(NADP+): CDG60_06095.
* Dihydrolipoylprotein => Lipoylprotein. Dihydrolipoylprotein + NAD+ <=> Lipoylprotein + NADH + H+ (R03815, EC 1.8.1.4). Catalysed by dihydrolipoyl dehydrogenase: lpdA, CDG60_15405.
* D-Ribose 5-phosphate <=> 5-Phospho-alpha-D-ribose 1-diphosphate. ATP + D-Ribose 5-phosphate <=> AMP + 5-Phospho-alpha-D-ribose 1-diphosphate (R01049, EC 2.7.6.1). Catalysed by ribose-phosphate pyrophosphokinase: CDG60_05415.
* Pyruvate => Acetyl-CoA. Pyruvate + CoA + NAD+ <=> Acetyl-CoA + CO2 + NADH + H+ (R00209, EC 1.2.1.104). Catalysed by pyruvate dehydrogenase E1 component: aceE (CDG60_17350); dihydrolipoyl dehydrogenase: lpdA, CDG60_15405; pyruvate dehydrogenase E2 component (dihydrolipoyllysine-residue acetyltransferase): CDG60_17345.
* 2-Oxoglutarate => Succinyl-CoA. 2-Oxoglutarate + CoA + NAD+ <=> Succinyl-CoA + CO2 + NADH + H+ (R08549, EC 1.2.1.105). Catalysed by 2-oxoglutarate dehydrogenase E1 component: CDG60_05600; dihydrolipoyl dehydrogenase: lpdA, CDG60_15405; 2-oxoglutarate dehydrogenase E2 component (dihydrolipoamide succinyltransferase): CDG60_05605.
* alpha-D-Glucose 6-phosphate <=> beta-D-Fructose 6-phosphate (R02740, EC 5.3.1.9). Catalysed by glucose-6-phosphate isomerase: CDG60_01145.
* L-Serine => Ammonia + Pyruvate. L-Serine <=> Pyruvate + Ammonia (R00220, EC 4.3.1.19). Catalysed by threonine dehydratase: ilvA (CDG60_08415).
* Formaldehyde => Formate. S-Formylglutathione + H2O <=> Formate + Glutathione (R00527, EC 3.1.2.12). Catalysed by S-formylglutathione hydrolase: fghA (CDG60_04405).
* Formaldehyde => Formate. S-(Hydroxymethyl)glutathione + NAD+ <=> S-Formylglutathione + NADH + H+ (R06983, EC 1.1.1.284). Catalysed by S-(hydroxymethyl)glutathione dehydrogenase / alcohol dehydrogenase: CDG60_09345.

[Modules complete in this genome]
* Serine biosynthesis, glycerate-3P => serine (M00020)
* Cysteine biosynthesis, serine => cysteine (M00021)
* Citrate cycle, first carbon oxidation, oxaloacetate => 2-oxoglutarate (M00010)
* Citrate cycle, second carbon oxidation, 2-oxoglutarate => oxaloacetate (M00011)
* Glyoxylate cycle (M00012)
* PRPP biosynthesis, ribose-5P => PRPP (M00005)
* Pentose phosphate pathway, non-oxidative phase, fructose-6P => ribose-5P (M00007)
* Citrate cycle (TCA cycle, Krebs cycle) (M00009)
* Phosphate acetyltransferase-acetate kinase pathway, acetyl-CoA => acetate (M00579)
* CAM (Crassulacean acid metabolism), dark (M00168)
* Pyruvate oxidation, pyruvate => acetyl-CoA (M00307)
* Methylcitrate cycle (M00982)
